One subsystem of salmonella.xml.me (danielhyduke/cobrapy), a genome-scale metabolic model of Salmonella enterica subsp. enterica serovar Typhimurium str. LT2: 44 reactions and 38 genes.

- N2-Acetyl-L-ornithine + H2O => Ornithine + Acetate in the cytoplasm. acetylornithine deacetylase (EC 3.5.1.14, 3.5.1.16), encoded by argE [STM4120].
- Ornithine + H => CO2 + Putrescine in the cytoplasm. Ornithine Decarboxylase (EC 4.1.1.17), encoded by speC [STM3114] or speF [STM0701].
- 2-Oxoglutarate + Putrescine => 4-Aminobutanal + L-Glutamate in the cytoplasm. Putrescine Transaminase (EC 2.6.1.29, 2.6.1.82), encoded by oat [STM3218].
- 4-Aminobutanal + Nicotinamide-adenine-dinucleotide + H2O => 4-Aminobutanoate + Nicotinamide-adenine-dinucleotide--reduced + 2 H in the cytoplasm. Aminobutyraldehyde dehydrogenase (EC 1.2.1.-, 1.2.1.19, 1.2.1.3), encoded by ydcW [STM1597].
- 2-Oxoglutarate + 4-Aminobutanoate => Succinic-semialdehyde + L-Glutamate in the cytoplasm. 4 aminobutyrate transaminase (EC 2.6.1.19), encoded by gabT [STM2792].
- L-Glutamate + Acetyl-CoA => N-Acetyl-L-glutamate + H + Coenzyme-A in the cytoplasm. N acetylglutamate synthase (EC 2.3.1.1), encoded by argA [STM2992].
- N-Acetyl-L-glutamate + ATP => N-Acetyl-L-glutamyl-5-phosphate + ADP in the cytoplasm. acetylglutamate kinase (EC 2.7.2.8), encoded by argB [STM4122].
- Nicotinamide-adenine-dinucleotide-phosphate + Phosphate + N-Acetyl-L-glutamate-5-semialdehyde <=> Nicotinamide-adenine-dinucleotide-phosphate--reduced + N-Acetyl-L-glutamyl-5-phosphate + H in the cytoplasm. N acetyl g glutamyl phosphate reductase (EC 1.2.1.38), encoded by argC [STM4121].
- Nicotinamide-adenine-dinucleotide-phosphate--reduced + L-Glutamate-5-phosphate + H => Nicotinamide-adenine-dinucleotide-phosphate + Phosphate + L-Glutamate-5-semialdehyde in the cytoplasm. glutamate 5 semialdehyde dehydrogenase (EC 1.2.1.41), encoded by proA [STM0322].
- L-Glutamate-5-semialdehyde => 1-Pyrroline-5-carboxylate + H2O + H in the cytoplasm. L glutamate 5 semialdehyde dehydratase spontaneous, spontaneous (no gene).
- 1-Pyrroline-5-carboxylate + Nicotinamide-adenine-dinucleotide + 2 H2O => L-Glutamate + Nicotinamide-adenine-dinucleotide--reduced + H in the cytoplasm. 1 pyrroline 5 carboxylate dehydrogenase (EC 1.2.1.88, 1.5.1.12), spontaneous (no gene).
- N2-Acetyl-L-ornithine + 2-Oxoglutarate <=> L-Glutamate + N-Acetyl-L-glutamate-5-semialdehyde in the cytoplasm. acetylornithine transaminase (EC 2.6.1.11), encoded by argD [STM3468] or astC [STM1303].
- H2O + N-Acetyl-L-glutamate-5-semialdehyde => Acetate + L-Glutamate-5-semialdehyde in the cytoplasm. N acetylornithine deacetylase, encoded by argE [STM4120].
- L-Glutamate + ATP => L-Glutamate-5-phosphate + ADP in the cytoplasm. glutamate 5 kinase (EC 2.7.2.11), encoded by proB [STM0321].
- 2-keto-4-methylthiobutyrate + L-Glutamate => 2-Oxoglutarate + L-Methionine in the cytoplasm. 2 keto 4 methylthiobutyrate transamination (EC 2.6.1.5, 2.6.1.57), encoded by tyrB [STM4248].
- N2-Succinyl-L-ornithine + 2-Oxoglutarate => N2-Succinyl-L-glutamate-5-semialdehyde + L-Glutamate in the cytoplasm. Succinylornithine transaminase (EC 2.6.1.81), encoded by astC [STM1303].
- N2-Succinyl-L-glutamate-5-semialdehyde + Nicotinamide-adenine-dinucleotide + H2O => N2-Succinyl-L-glutamate + Nicotinamide-adenine-dinucleotide--reduced + 2 H in the cytoplasm. Succinylglutamic semialdehyde dehydrogenase (EC 1.2.1.71), encoded by astD [STM1305].
- H2O + N2-Succinyl-L-glutamate => Succinate + L-Glutamate in the cytoplasm. Succinylglutamate desuccinylase (EC 3.5.1.96), encoded by astE [STM1307].
- Nicotinamide-adenine-dinucleotide-phosphate--reduced + 2 H + 1-Pyrroline-5-carboxylate => Nicotinamide-adenine-dinucleotide-phosphate + L-Proline in the cytoplasm. pyrroline 5 carboxylate reductase (EC 1.5.1.2), encoded by proC [STM0386].
- H2O + Nicotinamide-adenine-dinucleotide-phosphate + Succinic-semialdehyde => Nicotinamide-adenine-dinucleotide-phosphate--reduced + 2 H + Succinate in the cytoplasm. succinate semialdehyde dehydrogenase NADP (EC 1.2.1.16, 1.2.1.79), encoded by gabD [STM2791].
- L-Proline + Flavin-adenine-dinucleotide-oxidized => Flavin-adenine-dinucleotide-reduced + H + 1-Pyrroline-5-carboxylate in the cytoplasm. Proline dehydrogenase (EC 1.5.-.-, 1.5.99.8), spontaneous (no gene).
- Nicotinamide-adenine-dinucleotide + Succinic-semialdehyde + H2O => Nicotinamide-adenine-dinucleotide--reduced + Succinate + 2 H in the cytoplasm. succinate semialdehyde dehydrogenase NAD (EC 1.2.1.16, 1.2.1.24), no gene assigned.
- S-Adenosylmethioninamine + Putrescine => 5-Methylthioadenosine + Spermidine + H in the cytoplasm. spermidine synthase (EC 2.5.1.16), encoded by speE [STM0166].
- 5-Methylthioadenosine + H2O => 5-Methylthio-D-ribose + Adenine in the cytoplasm. methylthioadenosine nucleosidase (EC 3.2.2.16, 3.2.2.9), encoded by pfs [STM0207].
- 5-Methylthio-D-ribose + ATP => 5-Methylthio-5-deoxy-D-ribose-1-phosphate + ADP + H in the cytoplasm. 5 methylthioribose kinase (EC 2.7.1.100), no gene assigned.
- 5-Methylthio-5-deoxy-D-ribose-1-phosphate <=> 5-Methylthio-5-deoxy-D-ribulose-1-phosphate in the cytoplasm. 5 methylthioribose 1 phosphate isomerase (EC 5.3.1.23), no gene assigned.
- 5-Methylthio-5-deoxy-D-ribulose-1-phosphate => 2-3-diketo-5-methylthio-1-phosphopentane + H2O in the cytoplasm. 5 Methylthio 5 deoxy D ribulose 1 phosphate dehydratase (EC 4.2.1.109), no gene assigned.
- O2 + 2-3-diketo-5-methylthio-1-phosphopentane + H2O => 2-keto-4-methylthiobutyrate + 2 H + Formate + Phosphate in the cytoplasm. 2 3 diketo 5 methylthio 1 phosphopentane degradation reaction, no gene assigned.
- 2 Nicotinamide-adenine-dinucleotide + 2-3-diketo-5-methylthio-1-phosphopentane + 3 H2O => Formate + 2-keto-4-methylthiobutyrate + 2 Nicotinamide-adenine-dinucleotide--reduced + 4 H + Phosphate in the cytoplasm. 2 3 diketo 5 methylthio 1 phosphopentane degradation reaction, no gene assigned.
- ATP + Reduced-glutathione + Spermidine => Glutathionylspermidine + H + ADP + Phosphate in the cytoplasm. Glutathionylspermidine synthetase (EC 6.3.1.8, 6.3.1.9), encoded by gsp [STM3139].
- Glutathionylspermidine + H2O => Reduced-glutathione + Spermidine in the cytoplasm. Glutathionylspermidine amidase (EC 3.5.1.-, 3.5.1.78), encoded by gsp [STM3139].
- Acetyl-CoA + Spermidine => N1-Acetylspermidine + Coenzyme-A + H in the cytoplasm. Spermidine acetyltransferase (EC 2.3.1.57), encoded by speG [STM1502].
- Acetyl-CoA + Spermidine => N8-Acetylspermidine + H + Coenzyme-A in the cytoplasm. Spermidine acetyltransferase N8 (EC 2.3.1.57, 2.6.1.29), encoded by speG [STM1502].
- Carbamoyl-phosphate + Ornithine <=> L-Citrulline + Phosphate + H in the cytoplasm. ornithine carbamoyltransferase (EC 2.1.3.3), encoded by argI [STM4469] or STM4465.
- L-Aspartate + ATP + L-Citrulline => Diphosphate + AMP + N-omega--L-Arginino-succinate + H in the cytoplasm. argininosuccinate synthase (EC 6.3.4.5), encoded by argG [STM3290.S].
- N-omega--L-Arginino-succinate <=> L-Arginine + Fumarate in the cytoplasm. argininosuccinate lyase (EC 4.3.2.1), encoded by argH [STM4123].
- L-Arginine + H => CO2 + Agmatine in the cytoplasm. arginine decarboxylase (EC 4.1.1.19), encoded by adi [STM4296] or speA [STM3086].
- Agmatine + H2O => Urea + Putrescine in the cytoplasm. agmatinase (EC 3.5.3.11), encoded by speB [STM3078].
- Succinyl-CoA + L-Arginine => Coenzyme-A + N2-Succinyl-L-arginine + H in the cytoplasm. Arginine succinyltransferase (EC 2.3.1.109), encoded by astA [STM1304].
- N2-Succinyl-L-arginine + 2 H2O + 2 H => N2-Succinyl-L-ornithine + 2 Ammonium + CO2 in the cytoplasm. Succinylarginine dihydrolase (EC 3.5.3.23), encoded by astB [STM1306].
- S-Adenosyl-L-methionine + H => CO2 + S-Adenosylmethioninamine in the cytoplasm. adenosylmethionine decarboxylase (EC 4.1.1.50), encoded by speD [STM0165].
- L-Prolinylglycine + H2O => L-Proline + Glycine in the cytoplasm. aminopeptidase pro gly, encoded by pepB [STM2536] or pepA [STM4477] or pepD [STM0316] or pepN [STM1057].
- L-Arginine + H => Agmatine + CO2 in the periplasm. arginine decarboxylase (EC 4.1.1.19), encoded by speA [STM3086].
- 2 ATP + H2O + Bicarbonate + L-Glutamine => Carbamoyl-phosphate + L-Glutamate + 2 ADP + Phosphate + 2 H in the cytoplasm. carbamoyl phosphate synthase glutamine hydrolysing (EC 6.3.5.5), encoded by carA [STM0066] and carB [STM0067].

Subsystem: Arginine and Proline Metabolism